Oxidative Phosphorylation in an organism or community that the file does not name
Subsystem of SRR9219989.asm1 (Gibbons-Lab/2021_microbiome_course_data), a genome-scale metabolic model of an organism or community that the file does not name. It holds 60 reactions and 120 genes.
The model file names no subsystems; reactions are grouped by the subsystem or pathway that their identifiers have in BiGG, VMH, KEGG or MetaCyc, so a group may be only a fragment of its pathway.

reaction | equation | compartment | EC | gene rule | PMID
ATP synthase (four protons for one ATP) (periplasm) | ADP [cytosol] + 4 H+ [periplasm] + Phosphate [cytosol] <-> ATP [cytosol] + H2O [cytosol] + 3 H+ [cytosol] | several | 3.6.3.14 | (k141_24_10 and k141_24_11 and k141_24_12 and k141_24_13 and k141_24_14 and k141_24_15 and k141_24_16 and k141_24_9) or (k141_24_10 and k141_24_11 and k141_24_12 and k141_24_13 and k141_24_14 and k141_24_15 and k141_24_16 and k141_24_8 and k141_24_9) | -
Calcium transport via ABC system | ATP [cytosol] + Calcium [extracellular space] + H2O [cytosol] -> ADP [cytosol] + Calcium [cytosol] + H+ [cytosol] + Phosphate [cytosol] | several | 3.6.3.8 | k141_61_112 | -
CYO1b | 2 Ferrocytochrome c C42H53FeN8O6S2 + 0.5 O2 -> 2 Ferricytochrome c C42H52FeN8O6S2 + H2O | cytosol | - | k141_45_61 and k141_45_62 | -
Cytochrome oxidase bd (ubiquinol-8: 2 protons) | 2 H+ [cytosol] + 0.5 O2 [cytosol] + Ubiquinol-8 [cytosol] -> H2O [cytosol] + 2 H+ [extracellular space] + Ubiquinone-8 [cytosol] | several | - | k141_84_29 or (k141_59_22 and k141_84_29) or (k141_45_60 and k141_45_61 and k141_45_62 and k141_45_63 and k141_45_64 and k141_84_29 and k141_84_30) or (k141_45_60 and k141_45_61 and k141_45_62 and k141_45_63 and k141_45_64 and k141_84_29 and k141_98_21) | -
Cytochrome oxidase bd (ubiquinol-8: 2 protons) (periplasm) | 2 H+ [cytosol] + 0.5 O2 [cytosol] + Ubiquinol-8 [cytosol] -> H2O [cytosol] + 2 H+ [periplasm] + Ubiquinone-8 [cytosol] | several | - | (k141_84_29 and k141_84_30) or (k141_84_29 and k141_98_21) or (k141_98_20 and k141_98_21) or (k141_84_28 and k141_84_29 and k141_84_30) | -
Cytochrome oxidase bo3 (ubiquinol-8: 4 protons) (periplasm) | 4 H+ [cytosol] + 0.5 O2 [cytosol] + Ubiquinol-8 [cytosol] -> H2O [cytosol] + 4 H+ [periplasm] + Ubiquinone-8 [cytosol] | several | - | k141_45_60 and k141_45_61 and k141_45_62 and k141_45_63 | -
Cytochrome c oxidase aa3  2 protons1 electron    periplasm | 2 Ferrocytochrome c C42H53FeN8O6S2 [cytosol] + 2 H+ [cytosol] + 0.5 O2 [cytosol] -> 2 Ferricytochrome c C42H52FeN8O6S2 [cytosol] + H2O [cytosol] + 2 H+ [periplasm] | several | - | k141_45_61 and k141_45_62 | -
Formate dehydrogenase (quinone-8) (periplasm) | Formate [periplasm] + 2 H+ [cytosol] + Ubiquinone-8 [cytosol] -> CO2 [periplasm] + H+ [periplasm] + Ubiquinol-8 [cytosol] | several | - | (k141_66_22 and k141_66_23) or (k141_57_63 and k141_57_64 and k141_57_65) or (k141_57_63 and k141_66_22 and k141_66_23) or (k141_66_22 and k141_66_23 and k141_66_24) | -
Formate dehydrogenase (quinone-8) (periplasm) | Formate [periplasm] + 2 H+ [cytosol] + Ubiquinone-8 [cytosol] -> CO2 [cytosol] + H+ [periplasm] + Ubiquinol-8 [cytosol] | several | 1.2.2.1 | (k141_57_63 and k141_57_64 and k141_57_65) or (k141_66_22 and k141_66_23 and k141_66_24) | -
Glycerol-3-phosphate dehydrogenase (ubiquinone-8) | Glycerol 3-phosphate + Ubiquinone-8 -> Dihydroxyacetone phosphate + Ubiquinol-8 | cytosol | - | k141_188_85 or (k141_270_7 and k141_270_8) or (k141_270_7 and k141_270_8 and k141_270_9) | -
Glucose dehydrogenase (ubiquinone-8 as acceptor) (periplasm) | D-Glucose [periplasm] + H2O [periplasm] + Ubiquinone-8 [cytosol] -> D-Gluconate [periplasm] + H+ [periplasm] + Ubiquinol-8 [cytosol] | several | - | k141_252_68 or k141_4_14 | -
Hydrogenase (ubiquinone-8: 2 protons) (periplasm) | Hydrogen [cytosol] + 2 H+ [cytosol] + Ubiquinone-8 [cytosol] -> 2 H+ [periplasm] + Ubiquinol-8 [cytosol] | several | - | (k141_30_67 and k141_30_70) or (k141_98_26 and k141_98_27) or (k141_98_25 and k141_98_26 and k141_98_27) or (k141_30_67 and k141_30_68 and k141_30_69 and k141_30_70) or (k141_143_24 and k141_75_4 and k141_75_5 and k141_75_7 and k141_75_8 and k141_75_9) or (k141_75_4 and k141_75_5 and k141_75_6 and k141_75_7 and k141_75_8 and k141_75_9) | -
D-lactate dehydrogenase | D-Lactate + Ubiquinone-8 -> Pyruvate + Ubiquinol-8 | cytosol | - | k141_112_6 or (k141_64_34 and k141_64_35 and k141_64_36) | -
Pyruvate oxidase | H2O + Pyruvate + Ubiquinone-8 -> Acetate + CO2 + Ubiquinol-8 | cytosol | - | k141_252_104 | -
L-Lactate dehydrogenase (ubiquinone) | L-Lactate + Ubiquinone-8 -> Pyruvate + Ubiquinol-8 | cytosol | 1.1.2.3 | k141_85_73 or (k141_87_2 and k141_87_3 and k141_87_4) | -
NADH dehydrogenase (ubiquinone-8 & 3 protons) (periplasm) | 4 H+ [cytosol] + NADH [cytosol] + Ubiquinone-8 [cytosol] -> 3 H+ [periplasm] + NAD+ [cytosol] + Ubiquinol-8 [cytosol] | several | 1.6.5.3 | (k141_27_29 and k141_27_30 and k141_27_31 and k141_27_32 and k141_27_33 and k141_27_34 and k141_27_36 and k141_27_37 and k141_27_38 and k141_27_39 and k141_27_40) or (k141_27_28 and k141_27_29 and k141_27_30 and k141_27_31 and k141_27_32 and k141_27_33 and k141_27_34 and k141_27_35 and k141_27_36 and k141_27_37 and k141_27_38 and k141_27_39 and k141_27_40) | -
NADH dehydrogenase (ubiquinone-8 ) | H+ + NADH + Ubiquinone-8 -> NAD+ + Ubiquinol-8 | cytosol | - | k141_24_34 or k141_264_149 or k141_264_51 or k141_27_28 or k141_4_91 or k141_59_8 or (k141_264_51 and k141_27_28 and k141_27_29 and k141_27_30 and k141_27_31 and k141_27_32 and k141_27_33 and k141_27_34 and k141_27_35 and k141_27_36 and k141_27_37 and k141_27_38 and k141_27_39 and k141_27_40) or (k141_27_28 and k141_27_29 and k141_27_30 and k141_27_31 and k141_27_32 and k141_27_33 and k141_27_34 and k141_27_35 and k141_27_36 and k141_27_37 and k141_27_38 and k141_27_39 and k141_27_40 and k141_66_100) | -
NADPH Quinone Reductase (Ubiquinone-8) | H+ + NADPH + Ubiquinone-8 -> NADP+ + Ubiquinol-8 | cytosol | - | k141_152_27 or k141_30_38 or k141_59_8 | -
NAD transhydrogenase | NAD+ + NADPH -> NADH + NADP+ | cytosol | 1.6.1.1, 1.6.1.2, 1.6.1.3 | k141_170_17 or k141_66_100 or (k141_170_17 and k141_170_18) | -
Nitrate reductase (Ubiquinol-8) | 2 H+ [cytosol] + Nitrate [cytosol] + Ubiquinol-8 [cytosol] -> H2O [cytosol] + 2 H+ [extracellular space] + Nitrite [cytosol] + Ubiquinone-8 [cytosol] | several | - | k141_182_43 or (k141_57_53 and k141_57_55 and k141_57_56) | -
Nitrite Reductase (NADH) | 5 H+ + 3 NADH + Nitrite -> 2 H2O + 3 NAD+ + Ammonium | cytosol | 1.7.1.15, 1.7.1.4 | k141_188_29 or (k141_188_29 and k141_188_30) | -
Nitrate reductase (Ubiquinol-8) (periplasm) | 2 H+ [cytosol] + Nitrate [cytosol] + Ubiquinol-8 [cytosol] -> H2O [cytosol] + 2 H+ [periplasm] + Nitrite [cytosol] + Ubiquinone-8 [cytosol] | several | - | (k141_182_43 and k141_182_44 and k141_182_45 and k141_182_46) or (k141_57_53 and k141_57_54 and k141_57_55 and k141_57_56) | -
Polyphosphate kinase | ATP + Phosphate -> ADP + Diphosphate | cytosol | - | k141_143_9 | -
Polyphosphate kinase | ATP + Diphosphate -> ADP + Inorganic triphosphate | cytosol | - | k141_143_9 | -
Quinol monooxygenase (Ubiquinol-8) | 2 O2 + Ubiquinol-8 -> 2 H+ + 2 Superoxide anion + Ubiquinone-8 | cytosol | - | k141_30_37 | -
Succinate dehyrdogenase | FADH2 + Ubiquinone-8 -> FAD + Ubiquinol-8 | cytosol | - | k141_4_95 or (k141_84_55 and k141_84_56 and k141_84_57 and k141_84_58) | -
Succinate dehydrogenase (irreversible) | Ubiquinone-8 + Succinate -> Fumarate + Ubiquinol-8 | cytosol | - | (k141_84_55 and k141_84_56) or (k141_84_55 and k141_84_56 and k141_84_58) or (k141_84_55 and k141_84_56 and k141_84_57 and k141_84_58) | -
Tetrathionate Dehydrogenase ubiquinone 8  periplasm | Ubiquinol-8 [cytosol] + Tetrathionate [periplasm] -> 2 H+ [periplasm] + Ubiquinone-8 [cytosol] + 2 Thiosulfate [periplasm] | several | - | k141_170_34 and k141_179_52 | -
Thiosulfate Dehydrogenase menaquinone 8  periplasm | 2 H+ [periplasm] + Menaquinol 8 [cytosol] + Thiosulfate [periplasm] -> Hydrogen sulfide [periplasm] + 2 H+ [cytosol] + Menaquinone 8 [cytosol] + Sulfite [periplasm] | several | - | k141_192_52 and k141_192_53 and k141_59_15 | -
Formate Dehydrogenase (menaquinone-8) (periplasm) | Formate [periplasm] + 2 H+ [cytosol] + Menaquinone 8 [cytosol] -> CO2 [periplasm] + H+ [periplasm] + Menaquinol 8 [cytosol] | several | - | (k141_66_22 and k141_66_23) or (k141_57_63 and k141_57_64 and k141_57_65) or (k141_57_63 and k141_66_22 and k141_66_23) or (k141_66_22 and k141_66_23 and k141_66_24) | -
Cytochrome oxidase bd (menaquinol-8: 2 protons) (periplasm) | 2 H+ [cytosol] + Menaquinol 8 [cytosol] + 0.5 O2 [cytosol] -> H2O [cytosol] + 2 H+ [periplasm] + Menaquinone 8 [cytosol] | several | - | (k141_84_29 and k141_84_30) or (k141_98_20 and k141_98_21) or (k141_59_22 and k141_59_23 and k141_84_29 and k141_84_30) | -
Formate Dehydrogenase (menaquinone-8) (periplasm) | Formate [periplasm] + 2 H+ [cytosol] + Menaquinone 8 [cytosol] -> CO2 [cytosol] + H+ [periplasm] + Menaquinol 8 [cytosol] | several | 1.2.2.1 | (k141_57_63 and k141_57_64 and k141_57_65) or (k141_66_22 and k141_66_23 and k141_66_24) | -
Dimethyl sulfoxide reductase (Menaquinol 8) (periplasm) | Dimethyl sulfoxide [periplasm] + Menaquinol 8 [cytosol] -> Dimethyl sulfide [periplasm] + H2O [periplasm] + Menaquinone 8 [cytosol] | several | - | k141_170_31 or k141_192_257 or (k141_192_257 and k141_192_258) or (k141_59_14 and k141_59_15) or (k141_170_30 and k141_170_32 and k141_59_14) or (k141_59_13 and k141_59_14 and k141_59_15) | -
Glycerol-3-phosphate dehydrogenase (menaquinone-8) | Glycerol 3-phosphate + Menaquinone 8 -> Dihydroxyacetone phosphate + Menaquinol 8 | cytosol | - | k141_188_85 or (k141_270_7 and k141_270_8) or (k141_270_7 and k141_270_8 and k141_270_9) | -
Nitrate reductase (Menaquinol-8) | 2 H+ [cytosol] + Menaquinol 8 [cytosol] + Nitrate [cytosol] -> H2O [cytosol] + 2 H+ [extracellular space] + Menaquinone 8 [cytosol] + Nitrite [cytosol] | several | - | k141_182_43 and k141_57_53 and k141_57_55 and k141_57_56 | -
Hydrogenase (menaquinone8: 2 protons) (periplasm) | Hydrogen [cytosol] + 2 H+ [cytosol] + Menaquinone 8 [cytosol] -> 2 H+ [periplasm] + Menaquinol 8 [cytosol] | several | - | (k141_30_67 and k141_30_70) or (k141_98_26 and k141_98_27) or (k141_98_25 and k141_98_26 and k141_98_27) or (k141_30_67 and k141_30_68 and k141_30_69 and k141_30_70) | -
Nitrate reductase (Menaquinol-8) (periplasm) | 2 H+ [cytosol] + Menaquinol 8 [cytosol] + Nitrate [cytosol] -> H2O [cytosol] + 2 H+ [periplasm] + Menaquinone 8 [cytosol] + Nitrite [cytosol] | several | - | (k141_182_43 and k141_182_44) or (k141_182_43 and k141_182_44 and k141_182_46) or (k141_182_43 and k141_182_44 and k141_182_45 and k141_182_46) or (k141_57_53 and k141_57_54 and k141_57_55 and k141_57_56) | -
L-Lactate dehydrogenase (menaquinone) | L-Lactate + Menaquinone 8 -> Menaquinol 8 + Pyruvate | cytosol | 1.1.2.3 | k141_85_73 or (k141_87_2 and k141_87_3 and k141_87_4) | -
Quinol monooxygenase (menaquinol 8) | Menaquinol 8 + 2 O2 -> 2 H+ + Menaquinone 8 + 2 Superoxide anion | cytosol | - | k141_30_37 | -
NADH dehydrogenase (menaquinone-8 & 0 protons) | H+ + Menaquinone 8 + NADH -> Menaquinol 8 + NAD+ | cytosol | - | k141_24_34 or k141_264_149 or k141_264_51 or k141_4_91 or (k141_27_28 and k141_27_29 and k141_27_30 and k141_27_31 and k141_27_32 and k141_27_35 and k141_27_36 and k141_27_38 and k141_27_39 and k141_75_4) or (k141_264_51 and k141_27_28 and k141_27_29 and k141_27_30 and k141_27_31 and k141_27_32 and k141_27_33 and k141_27_34 and k141_27_35 and k141_27_36 and k141_27_37 and k141_27_38 and k141_27_39 and k141_27_40) or (k141_27_28 and k141_27_29 and k141_27_30 and k141_27_31 and k141_27_32 and k141_27_33 and k141_27_34 and k141_27_35 and k141_27_36 and k141_27_37 and k141_27_38 and k141_27_39 and k141_27_40 and k141_66_100) | -
Tetrathionate Dehydrogenase menaquinone 8  periplasm | Menaquinol 8 [cytosol] + Tetrathionate [periplasm] -> 2 H+ [periplasm] + Menaquinone 8 [cytosol] + 2 Thiosulfate [periplasm] | several | - | k141_170_34 and k141_179_52 | -
NADH dehydrogenase (menaquinone-8 & 3 protons) (periplasm) | 4 H+ [cytosol] + Menaquinone 8 [cytosol] + NADH [cytosol] -> 3 H+ [periplasm] + Menaquinol 8 [cytosol] + NAD+ [cytosol] | several | 1.6.5.3 | (k141_27_29 and k141_27_30 and k141_27_31 and k141_27_32 and k141_27_33 and k141_27_34 and k141_27_36 and k141_27_37 and k141_27_38 and k141_27_39 and k141_27_40) or (k141_27_28 and k141_27_29 and k141_27_30 and k141_27_31 and k141_27_32 and k141_27_33 and k141_27_34 and k141_27_35 and k141_27_36 and k141_27_37 and k141_27_38 and k141_27_39 and k141_27_40) | -
Trimethylamine N-oxide reductase (menaquinol 8) (periplasm) | H+ [periplasm] + Menaquinol 8 [cytosol] + Trimethylamine N-oxide [periplasm] -> H2O [periplasm] + Menaquinone 8 [cytosol] + Trimethylamine [periplasm] | several | - | k141_192_257 or (k141_192_257 and k141_192_258) or (k141_264_156 and k141_264_157) | -
NADPH Quinone Reductase (Menaquinone-8) | H+ + Menaquinone 8 + NADPH -> Menaquinol 8 + NADP+ | cytosol | - | k141_264_149 or k141_30_38 or (k141_143_45 and k141_27_35) | -
Thiosulfate Dehydrogenase Demethylmenaquinol 8  periplasm | 2-Demethylmenaquinol 8 [cytosol] + 2 H+ [periplasm] + Thiosulfate [periplasm] -> 2-Demethylmenaquinone 8 [cytosol] + Hydrogen sulfide [periplasm] + 2 H+ [cytosol] + Sulfite [periplasm] | several | - | k141_192_52 and k141_192_53 and k141_59_15 | -
Glycerol-3-phosphate dehydrogenase (demethylmenaquinone-8) | 2-Demethylmenaquinone 8 + Glycerol 3-phosphate -> 2-Demethylmenaquinol 8 + Dihydroxyacetone phosphate | cytosol | 1.1.99.5 | (k141_270_7 and k141_270_8) or (k141_270_7 and k141_270_8 and k141_270_9) | -
Dimethyl sulfoxide reductase (Demethylmenaquinol 8) (periplasm) | 2-Demethylmenaquinol 8 [cytosol] + Dimethyl sulfoxide [periplasm] -> 2-Demethylmenaquinone 8 [cytosol] + Dimethyl sulfide [periplasm] + H2O [periplasm] | several | - | k141_170_31 or k141_192_257 or (k141_192_257 and k141_192_258) or (k141_59_14 and k141_59_15) or (k141_59_13 and k141_59_14 and k141_59_15) | -
Hydrogenase (Demethylmenaquinone-8: 2 protons) (periplasm) | 2-Demethylmenaquinone 8 [cytosol] + Hydrogen [cytosol] + 2 H+ [cytosol] -> 2-Demethylmenaquinol 8 [cytosol] + 2 H+ [periplasm] | several | 1.18.99.1 | (k141_30_67 and k141_30_70) or (k141_98_26 and k141_98_27) or (k141_98_25 and k141_98_26 and k141_98_27) or (k141_30_67 and k141_30_68 and k141_30_69 and k141_30_70) | -
Tetrathionate Dehydrogenase Demethylmenaquinol 8 periplasm | 2-Demethylmenaquinol 8 [cytosol] + Tetrathionate [periplasm] -> 2-Demethylmenaquinone 8 [cytosol] + 2 H+ [periplasm] + 2 Thiosulfate [periplasm] | several | - | k141_170_34 and k141_179_52 | -
NADH dehydrogenase (demethylmenaquinone-8 & 3 protons) (periplasm) | 2-Demethylmenaquinone 8 [cytosol] + 4 H+ [cytosol] + NADH [cytosol] -> 2-Demethylmenaquinol 8 [cytosol] + 3 H+ [periplasm] + NAD+ [cytosol] | several | 1.6.5.3 | (k141_27_29 and k141_27_30 and k141_27_31 and k141_27_32 and k141_27_33 and k141_27_34 and k141_27_36 and k141_27_37 and k141_27_38 and k141_27_39 and k141_27_40) or (k141_27_28 and k141_27_29 and k141_27_30 and k141_27_31 and k141_27_32 and k141_27_33 and k141_27_34 and k141_27_35 and k141_27_36 and k141_27_37 and k141_27_38 and k141_27_39 and k141_27_40) | -
Trimethylamine N-oxide reductase (demethylmenaquinol 8) (periplasm) | 2-Demethylmenaquinol 8 [cytosol] + H+ [periplasm] + Trimethylamine N-oxide [periplasm] -> 2-Demethylmenaquinone 8 [cytosol] + H2O [periplasm] + Trimethylamine [periplasm] | several | - | k141_192_257 or (k141_192_257 and k141_192_258) or (k141_264_156 and k141_264_157) | -
NADH dehydrogenase (demethylmenaquinone-8 & 0 protons) | 2-Demethylmenaquinone 8 + H+ + NADH -> 2-Demethylmenaquinol 8 + NAD+ | cytosol | - | k141_24_34 or k141_264_149 or k141_264_51 or k141_4_91 or (k141_27_28 and k141_27_29 and k141_27_30 and k141_27_31 and k141_27_32 and k141_27_35 and k141_27_36 and k141_27_38 and k141_27_39 and k141_75_4) or (k141_264_51 and k141_27_28 and k141_27_29 and k141_27_30 and k141_27_31 and k141_27_32 and k141_27_33 and k141_27_34 and k141_27_35 and k141_27_36 and k141_27_37 and k141_27_38 and k141_27_39 and k141_27_40) or (k141_27_28 and k141_27_29 and k141_27_30 and k141_27_31 and k141_27_32 and k141_27_33 and k141_27_34 and k141_27_35 and k141_27_36 and k141_27_37 and k141_27_38 and k141_27_39 and k141_27_40 and k141_66_100) | -
NADPH Quinone Reductase (2-Demethylmenaquinone-8) | 2-Demethylmenaquinone 8 + H+ + NADPH -> 2-Demethylmenaquinol 8 + NADP+ | cytosol | - | k141_30_38 | -
Thiosulfate Dehydrogenase ubiquinone 8  periplasm | 2 H+ [periplasm] + Ubiquinol-8 [cytosol] + Thiosulfate [periplasm] -> Hydrogen sulfide [periplasm] + 2 H+ [cytosol] + Ubiquinone-8 [cytosol] + Sulfite [periplasm] | several | - | k141_192_52 and k141_192_53 and k141_59_15 | -
NAD(P) transhydrogenase | 2 H+ [extracellular space] + NADH [cytosol] + NADP+ [cytosol] -> 2 H+ [cytosol] + NAD+ [cytosol] + NADPH [cytosol] | several | 1.6.1.1 | k141_66_100 | -
NAD(P) transhydrogenase (periplasm) | 2 H+ [periplasm] + NADH [cytosol] + NADP+ [cytosol] -> 2 H+ [cytosol] + NAD+ [cytosol] + NADPH [cytosol] | several | 1.6.1.1 | k141_66_100 or (k141_170_17 and k141_170_18) | -
Thioredoxin reductase (NADPH) | H+ + NADPH + Oxidized thioredoxin -> NADP+ + Reduced thioredoxin | cytosol | 1.6.4.5, 1.8.1.9 | k141_150_17 or k141_180_11 or k141_38_6 or k141_59_21 or k141_72_9 or k141_84_152 or (k141_150_17 and k141_180_11) or (k141_150_17 and k141_59_21) or (k141_38_6 and k141_59_21) | -
Trithionate Reductase | Ubiquinol-8 [cytosol] + Trithionate [extracellular space] -> 4 H+ [cytosol] + Ubiquinone-8 [cytosol] + Sulfite [extracellular space] + Thiosulfate [extracellular space] | several | - | k141_170_34 and k141_179_52 | -
Crotonobetainyl-CoA: carnitine CoA transferase | L-Carnitine + Crotonobetainyl-CoA <-> L-Carnitinyl-CoA + Crotonobetaine | cytosol | 2.8.3.21 | k141_4_99 | -
Carnityl-CoA dehydratse | L-Carnitinyl-CoA <-> Crotonobetainyl-CoA + H2O | cytosol | 4.2.1.149 | k141_4_101 | -

Genes: k141_24_10, k141_24_11, k141_24_12, k141_24_13, k141_24_14, k141_24_15, k141_24_16, k141_24_9, k141_24_8, k141_61_112, k141_4_99, k141_4_101, k141_45_61, k141_45_62, k141_84_29, k141_59_22, k141_45_60, k141_45_63, k141_45_64, k141_84_30, k141_98_21, k141_98_20, k141_59_23, k141_84_28, k141_170_31, k141_192_257, k141_192_258, k141_59_14, k141_59_15, k141_170_30, k141_170_32, k141_59_13, k141_66_22, k141_66_23, k141_57_63, k141_57_64, k141_57_65, k141_66_24, k141_188_85, k141_270_7, k141_270_8, k141_270_9, k141_252_68, k141_4_14, k141_30_67, k141_30_70, k141_98_26, k141_98_27, k141_98_25, k141_30_68, k141_30_69, k141_143_24, k141_75_4, k141_75_5, k141_75_7, k141_75_8, k141_75_9, k141_75_6, k141_112_6, k141_64_34, k141_64_35, k141_64_36, k141_85_73, k141_87_2, k141_87_3, k141_87_4, k141_24_34, k141_264_149, k141_264_51, k141_4_91, k141_27_28, k141_27_29, k141_27_30, k141_27_31, k141_27_32, k141_27_35, k141_27_36, k141_27_38, k141_27_39, k141_27_33, k141_27_34, k141_27_37, k141_27_40, k141_66_100, k141_59_8, k141_152_27, k141_30_38, k141_143_45, k141_170_17, k141_170_18, k141_182_43, k141_57_53, k141_57_55, k141_57_56, k141_182_44, k141_182_45, k141_182_46, k141_57_54, k141_188_29, k141_188_30, k141_252_104, k141_143_9, k141_30_37, k141_4_95, k141_84_55, k141_84_56, k141_84_57, k141_84_58, k141_170_34, k141_179_52, k141_264_156, k141_264_157, k141_150_17, k141_180_11, k141_38_6, k141_59_21, k141_72_9, k141_84_152, k141_192_52, k141_192_53